Path2Models BMID000000140765: Pentose and glucuronate interconversions
Organism: Agrobacterium tumefaciens (strain C58 / ATCC 33970)
17 reactions and 23 genes.
The model assigns no subsystems; reactions are grouped by the KEGG pathway of their KEGG reaction, so a group may be only a fragment of its pathway. Arrows are two-way because the pipeline did not curate directions.

reaction | equation | compartment | EC | gene rule | PMID
D-Ribulose-5-phosphate 3-epimerase | D-xylulose 5-phosphate(2-) ⇌ D-ribulose 5-phosphate(2-) | intracellular | 5.1.3.1 | rpe [Atu1839] | -
ATP:D-ribulose 5-phosphotransferase | H(+) + D-ribulose 5-phosphate(2-) + ADP ⇌ ATP + D-Ribulose | intracellular | 2.7.1.16, 2.7.1.47 | ATU_RS20250 [Atu4324] | -
Ribitol:NAD+ 2-oxidoreductase | H(+) + NADH(2-) + D-Ribulose ⇌ D-ribitol + NAD(+) | intracellular | 1.1.1.56 | ATU_RS20245 [Atu4323] | -
Xylitol:NAD+ 2-oxidoreductase (D-xylulose-forming) | H(+) + NADH(2-) + D-Xylulose ⇌ xylitol + NAD(+) | intracellular | 1.1.1.9 | ATU_RS20220 [Atu4318] | -
UDP-glucose:NAD+ 6-oxidoreductase | H2O + UDP-D-glucose(2-) + 2 NAD(+) ⇌ 3 H(+) + 2 NADH(2-) + UDP-alpha-D-glucuronate(3-) | intracellular | 1.1.1.22 | ATU_RS19395 [Atu4149] | -
D-Mannonate:NAD+ 5-oxidoreductase | H(+) + NADH(2-) + D-fructuronate ⇌ D-mannonate + NAD(+) | intracellular | 1.1.1.57 | ATU_RS16355 [Atu3530] | -
D-mannonate hydro-lyase | H2O + 2-dehydro-3-deoxy-D-gluconate ⇌ D-mannonate | intracellular | 4.2.1.8 | uxuA [Atu3257] or uxuA [Atu3529] or ATU_RS21685 [Atu4625] | -
D-Altronate:NAD+ 3-oxidoreductase | H(+) + NADH(2-) + D-Tagaturonate ⇌ D-altronate + NAD(+) | intracellular | 1.1.1.57, 1.1.1.58 | ATU_RS13700 [Atu2813] | -
2-Dehydro-3-deoxy-D-gluconate:NAD+ 5-oxidoreductase | H(+) + NADH(2-) + 3-deoxy-D-glycero-hexo-2,5-diulosonate ⇌ 2-dehydro-3-deoxy-D-gluconate + NAD(+) | intracellular | 1.1.1.125, 1.1.1.127 | kduD [Atu3141] | -
ATP:3-dehydro-L-gulonate 6-phosphotransferase | H(+) + 3-dehydro-L-gulonate 6-phosphate + ADP ⇌ ATP + 3-dehydro-L-gulonate | intracellular | 2.7.1.53 | ATU_RS26690 [Atu3874] | -
ATP:D-xylulose 5-phosphotransferase | H(+) + D-xylulose 5-phosphate(2-) + ADP ⇌ ATP + D-Xylulose | intracellular | 2.7.1.17 | xylB [Atu4482] | -
D-xylose aldose-ketose-isomerase | D-xylose ⇌ D-Xylulose | intracellular | 5.3.1.5 | xylA [Atu4483] | -
ATP:L-xylulose 5-phosphotransferase | H(+) + L-xylulose 5-phosphate(2-) + ADP ⇌ ATP + L-Xylulose | intracellular | 2.7.1.53 | ATU_RS26690 [Atu3874] | -
L-lyxose aldose-ketose-isomerase | L-lyxopyranose ⇌ L-Xylulose | intracellular | 5.3.1.- | rhaI [Atu3484] | -
UTP:alpha-D-glucose-1-phosphate uridylyltransferase | H(+) + diphosphate(3-) + UDP-D-glucose(2-) ⇌ H(+) + UTP (3-) + alpha-D-glucose 1-phosphate(2-) | intracellular | 2.7.7.9 | galU [Atu3778] or ATU_RS18920 [Atu4050] | -
5-Dehydro-4-deoxy-D-glucuronate ketol-isomerase | 5-dehydro-4-deoxy-D-glucuronate ⇌ 3-deoxy-D-glycero-hexo-2,5-diulosonate | intracellular | 5.3.1.17 | kduI [Atu3142] | -
2,5-dioxopentanoate:NADP+ 5-oxidoreductase | H2O + NADP(+) + 2,5-dioxopentanoate ⇌ 2 H(+) + 2-oxoglutarate + NADPH | intracellular | 1.2.1.-, 1.2.1.26, 1.2.1.3 | ATU_RS15740 [Atu3401] or ATU_RS18410 [Atu3950] or amaB [Atu4153] or ATU_RS19830 [Atu4241] or ATU_RS22775 [Atu4849] or ATU_RS24995 [Atu5228] | -

Genes: rpe, ATU_RS26690, ATU_RS20245, ATU_RS20250, xylB, rhaI, ATU_RS20220, xylA, galU, ATU_RS18920, ATU_RS19395, ATU_RS16355, uxuA, ATU_RS21685, ATU_RS13700, kduI, kduD, ATU_RS15740, ATU_RS18410, amaB, ATU_RS19830, ATU_RS22775, ATU_RS24995